EMBL GEMs Staphylococcus simulans FDAARGOS 124: Histidine metabolism
Organism: Staphylococcus simulans FDAARGOS 124
14 reactions and 14 genes.
The model file names no subsystems; reactions are grouped by the subsystem or pathway that their identifiers have in BiGG, VMH, KEGG or MetaCyc, so a group may be only a fragment of its pathway.

reaction | equation | compartment | EC | gene rule | PMID
Phosphoribosylpyrophosphate synthetase | ATP + Alpha-D-Ribose 5-phosphate ⇌ AMP + H+ + 5-Phospho-alpha-D-ribose 1-diphosphate | cytosol | 2.7.6.1 | MUA87_RS11770 [WP_002481915_1] | -
ATP phosphoribosyltransferase | ATP + 5-Phospho-alpha-D-ribose 1-diphosphate → Diphosphate + 1-(5-Phosphoribosyl)-ATP | cytosol | 2.4.2.17 | hisG [WP_002480430_1] | -
Phosphoribosyl-ATP pyrophosphatase | H2O + 1-(5-Phosphoribosyl)-ATP → H+ + Diphosphate + 1-(5-Phosphoribosyl)-AMP | cytosol | 3.6.1.31 | hisIE [WP_002480423_1] | -
Phosphoribosyl-AMP cyclohydrolase | H2O + 1-(5-Phosphoribosyl)-AMP → 1-(5-Phosphoribosyl)-5-[(5-phosphoribosylamino)methylideneamino]imidazole-4-carboxamide | cytosol | 3.5.4.19 | hisIE [WP_002480423_1] | -
1-(5-phosphoribosyl)-5-[(5-phosphoribosylamino)methylideneamino)imidazole-4-carboxamide isomerase | 1-(5-Phosphoribosyl)-5-[(5-phosphoribosylamino)methylideneamino]imidazole-4-carboxamide ⇌ 5-[(5-phospho-1-deoxyribulos-1-ylamino)methylideneamino]-1-(5-phosphoribosyl)imidazole-4-carboxamide | cytosol | 5.3.1.16 | hisA [WP_002480425_1] | -
Imidazole-glycerol-3-phosphate synthase | L-Glutamine + 5-[(5-phospho-1-deoxyribulos-1-ylamino)methylideneamino]-1-(5-phosphoribosyl)imidazole-4-carboxamide → 5-Amino-1-(5-Phospho-D-ribosyl)imidazole-4-carboxamide + D-erythro-1-(Imidazol-4-yl)glycerol 3-phosphate + L-Glutamate + H+ | cytosol | 4.1.3.- | hisF [WP_002480424_1] and hisH [WP_002480426_1] | -
Imidazoleglycerol-phosphate dehydratase | D-erythro-1-(Imidazol-4-yl)glycerol 3-phosphate → H2O + 3-(Imidazol-4-yl)-2-oxopropyl phosphate | cytosol | 4.2.1.19 | - | -
Histidinol-phosphate transaminase | L-Glutamate + 3-(Imidazol-4-yl)-2-oxopropyl phosphate → 2-Oxoglutarate + L-Histidinol phosphate | cytosol | 2.6.1.9 | MUA87_RS09195 [WP_002480428_1] or WP_002481516.1 | -
Histidinol-phosphatase | H2O + L-Histidinol phosphate → L-Histidinol + Phosphate | cytosol | 3.1.3.15 | - | -
Histidinol dehydrogenase | H2O + L-Histidinol + 2 NAD+ → 3 H+ + L-Histidine + 2 NADH | cytosol | 1.1.1.23 | WP_057510967.1 | -
Histidase r | L-Histidine → Ammonium + Urocanate | cytosol | 4.3.1.3 | WP_061054972.1 | -
Urocanase | H2O + Urocanate → 4-Imidazolone-5-propanoate | cytosol | 4.2.1.49 | WP_002479667.1 | -
Imidazolonepropionase | H2O + 4-Imidazolone-5-propanoate → H+ + N-Formimidoyl-L-glutamate | cytosol | 3.5.2.7 | MUA87_RS03485 [WP_002479582_1] or WP_002479666.1 | -
Formimidoylglutamase | H+ + H2O + N-Formimidoyl-L-glutamate → L-Glutamate + Formamide | cytosol | 3.5.3.8 | hutG [WP_002479670_1] | -

Genes: hisG, hutG, WP_061054972.1, WP_057510967.1, MUA87_RS09195, WP_002481516.1, hisF, hisH, MUA87_RS03485, WP_002479666.1, hisIE, hisA, MUA87_RS11770, WP_002479667.1